KBase model GCF_000196455.1: Lysine degradation
Organism: Acetoanaerobium sticklandii
6 reactions and 8 genes.
The model file names no subsystems; reactions are grouped by the subsystem or pathway that their identifiers have in BiGG, VMH, KEGG or MetaCyc, so a group may be only a fragment of its pathway.

1. L-lysine carboxy-lyase (cadaverine-forming), EC 4.1.1.18
   L-Lysine + H+ -> CO2 + Cadaverine  (cytosol)
   Genes: CLOST_RS04340 and CLOST_RS00410

2. 6-Amino-2-oxohexanoate cyclation
   2-Oxo-6-aminocaproate -> H2O + H+ + delta1-Piperideine-2-carboxylate  (cytosol)

3. L-Lysine 2,3-aminomutase, EC 5.4.3.2
   L-Lysine <-> L-beta-Lysine  (cytosol)
   Genes: CLOST_RS07070

4. (3S)-3,6-Diaminohexanoate 5,6-aminomutase, EC 5.4.3.3
   L-beta-Lysine <-> (3S,5S)-3,5-Diaminocaproate  (cytosol)
   Genes: CLOST_RS07050 or CLOST_RS07055

5. Butanoyl-CoA:(acceptor) 2,3-oxidoreductase, EC 1.3.1.44, 1.3.8.1
   NADH + H+ + Crotonyl-CoA -> NAD + Butyryl-CoA  (cytosol)
   Genes: CLOST_RS05865

6. Butanoyl-CoA:acetoacetate CoA-transferase, EC 2.8.3.9
   Butyryl-CoA + Acetoacetate <-> Butyrate + Acetoacetyl-CoA  (cytosol)
   Genes: CLOST_RS05805 or CLOST_RS05810

Genes: CLOST_RS04340, CLOST_RS00410, CLOST_RS07070, CLOST_RS05805, CLOST_RS05810, CLOST_RS05865, CLOST_RS07050, CLOST_RS07055